pentose phosphate pathway (non-oxidative branch) in Clostridium sp.
Subsystem of Generated by homology with MetaCyc database (JunGeng/Microbiota-D3), a genome-scale metabolic model of Clostridium sp.. It holds 4 reactions and 3 genes.

reaction | equation | compartment | EC | gene rule | PMID
transketolase;D-fructose 6-phosphate:D-glyceraldehyde-3-phosphate glycolaldehydetransferase | D-erythrose 4-phosphate + D-xylulose 5-phosphate ⇌ beta-D-fructofuranose 6-phosphate + D-glyceraldehyde 3-phosphate | system | 2.2.1.1 | WP_044945130.1 | -
transketolase;sedoheptulose-7-phosphate:D-glyceraldehyde-3-phosphate glycoaldehyde transferase | Sedoheptulose7-phosphate + D-glyceraldehyde 3-phosphate ⇌ ribose-5-phosphate + D-xylulose 5-phosphate | system | 2.2.1.1 | WP_044945130.1 | -
ribose-5-phosphate isomerase;ribose-5-phosphate isomerase A;ribose 5-phosphate isomerase | ribose-5-phosphate ⇌ D-ribulose 5-phosphate | system | 5.3.1.6 | WP_021944910.1 | -
ribulose-phosphate 3-epimerase;ribulose phosphate 3-epimerase;pentose-5-phosphate 3-epimerase | D-ribulose 5-phosphate ⇌ D-xylulose 5-phosphate | system | 5.1.3.1 | WP_008401588.1 | -